1408283.5 (emmamglass/PATHGENN): Glycolysis / Gluconeogenesis
Organism: Clostridium botulinum CDC_1436
32 reactions and 53 genes.
The model file names no subsystems; reactions are grouped by the subsystem or pathway that their identifiers have in BiGG, VMH, KEGG or MetaCyc, so a group may be only a fragment of its pathway.
Gene identifiers with a prefix, such as tex:Teth514_0627, appear to be sequence matches in KEGG and can belong to other species.

1. ALCOHOL-DEHYDROG-RXN (rxn38034_c), EC 1.1.1.1, 1.1.1.71
   Ethanol + NAD ⇌ NADH + H+ + Acetaldehyde  (cytosol)
   Genes: tex:Teth514_0627 or cbi:CLJ_B0401 or mta:Moth_1911 or dsa:Desal_0467

2. Aldehyde Dehydrogenase, Putative (Aldh) (rxn31362_c), EC 1.2.1.3, 1.2.1.5
   H2O + NAD + Acetaldehyde ⇌ NADH + Acetate + 2 H+  (cytosol)
   Genes: cbi:CLJ_B1148

3. Acetyl-Coa Synthetase (rxn30338_c), EC 6.2.1.1
   ATP + CoA + Acetate → PPi + AMP + Acetyl-CoA + H+  (cytosol)
   Genes: rch:RUM_09930

4. pyruvate synthase (rxn35453_c), EC 1.2.7.-, 1.2.7.1
   Pyruvate + 2 Oxidizedferredoxin + CoA ⇌ Acetyl-CoA + 2 Reducedferredoxin + CO2 + H+  (cytosol)
   Genes: cbi:CLJ_B1234 or cbo:CBO3422 or cbi:CLJ_B2987 or cbi:CLJ_B3730

5. DIHYDLIPACETRANS-RXN (rxn38077_c), EC 2.3.1.12
   Dihydrolipoamide + Acetyl-CoA ⇌ S-Acetyldihydrolipoamide + CoA  (cytosol)
   Genes: dor:Desor_4331 or cbi:CLJ_B1742

6. 2-(alpha-Hydroxyethyl)thiamine diphosphate:lipoamide (rxn34254_c), EC 1.2.4.1
   Lipoamide + 2-Hydroxyethyl-ThPP ⇌ TPP + S-Acetyldihydrolipoamide  (cytosol)
   Genes: lsz:JCM16776_1646 or leo:AMK43_02720

7. pyruvate dehydrogenase E1 component alpha subunit (rxn31361_c), EC 1.2.4.1, 2.2.1.6, 4.1.1.1
   Pyruvate + TPP + H+ → 2-Hydroxyethyl-ThPP + CO2  (cytosol)
   Genes: lsz:JCM16776_1646 or leo:AMK43_02720

8. Protein-N(pai)-phosphohistidine:sugar N(pai)-phosphotransferase (rxn15363_c), EC 2.7.1.69
   ALPHA-D-GLUCOSE + Protein N-pros-phosphohistidine ⇌ 6-O-phosphonato-alpha-D-glucopyranose + Protein histidine  (cytosol)
   Genes: cbi:CLJ_B0325 or cbi:CLJ_B3064 or cbi:CLJ_B0322 or cbi:CLJ_B0342 or cbi:CLJ_B2981 or cbi:CLJ_B0344 or cbi:CLJ_B1441 or cbi:CLJ_B0333

9. Protein-N(pai)-phosphohistidine:sugar N(pai)-phosphotransferase (rxn06678_c), EC 2.7.1.69
   Salicin + Protein N-pros-phosphohistidine ⇌ Salicin-6P + Protein histidine  (cytosol)
   Genes: cbi:CLJ_B0325 or cbi:CLJ_B3064 or cbi:CLJ_B0344 or cbi:CLJ_B0333

10. Salicin 6-phosphate glucohydrolase (rxn03482_c), EC 3.2.1.86
   Salicin-6P + H2O ⇌ Saligenin + beta-D-Glucose 6-phosphate  (cytosol)
   Genes: cbi:CLJ_B3646 or cbi:CLJ_B1242 or cbb:CLD_1716

11. Glucokinase (rxn33404_c), EC 2.7.1.1, 2.7.1.2
   beta-D-Glucose + ATP ⇌ beta-D-Glucose 6-phosphate + ADP + H+  (cytosol)
   Genes: lga:LGAS_0197 or cbi:CLJ_B1711 or byi:BYI23_A007240 or rdp:RD2015_3675

12. Arbutin 6-phosphate glucohydrolase (rxn03481_c), EC 3.2.1.86
   Arbutin-6P + H2O ⇌ Quinol + beta-D-Glucose 6-phosphate  (cytosol)
   Genes: cbi:CLJ_B3646 or cbi:CLJ_B1242 or cbb:CLD_1716

13. Glucose-6-Phosphate Isomerase (rxn34220_c), EC 5.1.3.15, 5.3.1.9
   D-glucose-6-phosphate ⇌ beta-D-Glucose 6-phosphate  (cytosol)
   Genes: cbi:CLJ_B3559

14. Glucose-6-Phosphate Isomerase (rxn33486_c), EC 5.3.1.9
   beta-D-Glucose 6-phosphate ⇌ D-fructose-6-phosphate  (cytosol)
   Genes: cbi:CLJ_B3559

15. Protein-N(pai)-phosphohistidine:sugar N(pai)-phosphotransferase (rxn06860_c), EC 2.7.1.69
   Ursin + Protein N-pros-phosphohistidine ⇌ Arbutin-6P + Protein histidine  (cytosol)
   Genes: cbi:CLJ_B0325 or cbi:CLJ_B3064 or cbi:CLJ_B0344 or cbi:CLJ_B0333

16. ATP:alpha-D-glucose 6-phosphotransferase (rxn38359_c), EC 2.7.1.1, 2.7.1.2
   ATP + ALPHA-D-GLUCOSE ⇌ ADP + H+ + 6-O-phosphonato-alpha-D-glucopyranose  (cytosol)
   Genes: lga:LGAS_0197 or cbi:CLJ_B1711 or byi:BYI23_A007240 or rdp:RD2015_3675

17. RXN-6182 (rxn38399_c), EC 5.3.1.9
   6-O-phosphonato-alpha-D-glucopyranose ⇌ 6-O-phosphonato-beta-D-fructofuranose  (cytosol)
   Genes: cbi:CLJ_B3559

18. D-fructose 1,6-diphosphatase (rxn30665_c), EC 3.1.3.11
   1,6-di-O-phosphonato-beta-D-fructofuranose + H2O ⇌ Phosphate + 6-O-phosphonato-beta-D-fructofuranose  (cytosol)
   Genes: cbo:CBO2616 or cbi:CLJ_B0592

19. 6-phosphofructokinase (rxn38004_c), EC 2.7.1.11
   ATP + 6-O-phosphonato-beta-D-fructofuranose ⇌ ADP + H+ + 1,6-di-O-phosphonato-beta-D-fructofuranose  (cytosol)
   Genes: cbl:CLK_2805 or cbi:CLJ_B2197

20. 1,6-Diphosphofructose aldolase (rxn38097_c), EC 4.1.2.13
   1,6-di-O-phosphonato-beta-D-fructofuranose ⇌ Glycerone-phosphate + Glyceraldehyde3-phosphate  (cytosol)
   Genes: cbi:CLJ_B0240

21. Triosephosphate Isomerase (rxn33035_c), EC 5.3.1.1
   Glyceraldehyde3-phosphate ⇌ Glycerone-phosphate  (cytosol)
   Genes: acac:EYQ97_01095 or cbi:CLJ_B0276

22. 3-phosphoglyceraldehyde dehydrogenase (rxn38113_c), EC 1.2.1.12, 1.2.1.59
   NAD + Phosphate + Glyceraldehyde3-phosphate ⇌ 1,3-Bisphospho-D-glycerate + NADH + H+  (cytosol)
   Genes: cbo:CBO0226 or cbi:CLJ_B1144

23. 3-PGK (rxn38257_c), EC 2.7.2.3
   ATP + 3-Phosphoglycerate ⇌ ADP + 1,3-Bisphospho-D-glycerate  (cytosol)
   Genes: cbi:CLJ_B0275 or dsd:GD606_04755

24. D-glyceraldehyde 3-phosphate:NADP+ oxidoreductase (rxn00779_c), EC 1.2.1.9
   H2O + NADP + Glyceraldehyde3-phosphate ⇌ NADPH + 2 H+ + 3-Phosphoglycerate  (cytosol)
   Genes: cbi:CLJ_B1296

25. 2-Phospho-D-glycerate 2,3-phosphomutase (rxn35234_c), EC 5.4.2.1, 5.4.2.11, 5.4.2.12
   3-Phosphoglycerate ⇌ 2-Phospho-D-glycerate  (cytosol)
   Genes: cbi:CLJ_B0277

26. 14-3-2-protein (rxn37953_c), EC 4.2.1.11
   2-Phospho-D-glycerate ⇌ H2O + Phosphoenolpyruvate  (cytosol)
   Genes: cbi:CLJ_B0278

27. ATP:pyruvate 2-O-phosphotransferase (rxn35242_c), EC 2.7.1.40
   ADP + Phosphoenolpyruvate + H+ ⇌ ATP + Pyruvate  (cytosol)
   Genes: cbi:CLJ_B3675

28. (S)-Lactate:NAD+ oxidoreductase (rxn34240_c), EC 1.1.1.27
   NAD + L-Lactate ⇌ NADH + Pyruvate + H+  (cytosol)
   Genes: acg:AWM71_04715 or cbi:CLJ_B1617

29. Gtp:Oxaloacetate Carboxy-Lyase (Adding Gtp;Phosphoenolpyruvate-Forming) (rxn00305_c), EC 4.1.1.32
   Oxaloacetate + GTP ⇌ CO2 + GDP + Phosphoenolpyruvate  (cytosol)
   Genes: tbz:BK011_03200

30. Phosphoglucomutase (rxn33867_c), EC 5.4.2.2, 5.4.2.5
   Glucose-1-phosphate ⇌ D-glucose-6-phosphate  (cytosol)
   Genes: cbi:CLJ_B3381 or stur:STURON_00823 or cbi:CLJ_B3958

31. Enzyme N6-(Dihydrolipoyl)Lysine:Nad+ Oxidoreductase; Dihydrolipoyl Dehydrogenase (rxn31329_c), EC 1.8.1.4
   Dihydrolipoamide-E + NAD ⇌ Enzyme N6-(lipoyl)lysine + NADH + H+  (cytosol)
   Genes: cbi:CLJ_B0772 or cbi:CLJ_B1743

32. Itp:Oxaloacetate Carboxy-Lyase (Adding Itp; Phosphoenolpyruvate-Forming) (rxn00519_c), EC 4.1.1.32
   Oxaloacetate + ITP → CO2 + Phosphoenolpyruvate + IDP  (cytosol)
   Genes: tbz:BK011_03200